Autophagy - yeast in an organism or community that the file does not name
Subsystem of model_r8 (LabFisUFV/lista-GEM), a genome-scale metabolic model of an organism or community that the file does not name. It holds 6 reactions and 3 genes.
The model file names no subsystems; reactions are grouped by the subsystem or pathway that their identifiers have in BiGG, VMH, KEGG or MetaCyc, so a group may be only a fragment of its pathway.

1. serine palmitotransferase (r_0993), EC 2.3.1.50
   L-serine + palmitoyl-CoA => 3-ketosphinganine + CO2 + CoA  (endoplasmic reticulum)
   Genes: ODQ72563.1 and ODQ72912.1
   Note: Included by getModelFromHomology

2. L-aspartate transport (r_1188)
   H+ [vacuole] + L-asparagine [vacuole] => H+ [cytoplasm] + L-asparagine [cytoplasm]
   Genes: ODQ72587.1
   Note: Included by getModelFromHomology

3. L-glutamine transport (r_1198)
   H+ [vacuole] + L-glutamine [vacuole] => H+ [cytoplasm] + L-glutamine [cytoplasm]
   Genes: ODQ72587.1
   Note: Included by getModelFromHomology

4. L-isoleucine transport (r_1204)
   H+ [vacuole] + L-isoleucine [vacuole] => H+ [cytoplasm] + L-isoleucine [cytoplasm]
   Genes: ODQ72587.1
   Note: Included by getModelFromHomology

5. L-leucine transport, vacuoluar (r_1210)
   H+ [vacuole] + L-leucine [vacuole] => H+ [cytoplasm] + L-leucine [cytoplasm]
   Genes: ODQ72587.1
   Note: Included by getModelFromHomology

6. L-tyrosine transport (r_1222)
   H+ [vacuole] + L-tyrosine [vacuole] => H+ [cytoplasm] + L-tyrosine [cytoplasm]
   Genes: ODQ72587.1
   Note: Included by getModelFromHomology